# Microbial metabolism in diverse environments - Luteibacter pinisoli (part 2 of 2)
KEGG pathway lpy01120
Organism: Luteibacter pinisoli (Prokaryotes > Bacteria > other Gammaproteobacteria > Luteibacter)
The steps and any description are KEGG's general ones. This genome's genes are matched to them by orthology.

## Further reactions
* Isocitrate <=> Glyoxylate. Isocitrate <=> Succinate + Glyoxylate (R00479, EC 4.1.3.1). Catalysed by isocitrate/methylisocitrate lyase: aceA.
* Isocitrate <=> 2-Oxoglutarate. Isocitrate + NAD+ <=> 2-Oxoglutarate + CO2 + NADH + H+ (R00709, EC 1.1.1.41). Catalysed by isocitrate dehydrogenase (NAD+): FIV34_13945.
* 3-Phospho-D-glycerate <=> 3-Phosphonooxypyruvate. 3-Phospho-D-glycerate + NAD+ <=> 3-Phosphonooxypyruvate + NADH + H+ (R01513, EC 1.1.1.95). Catalysed by D-3-phosphoglycerate dehydrogenase / 2-oxoglutarate reductase: serA (FIV34_06460).
* D-Fructose 6-phosphate <=> D-Erythrose 4-phosphate. D-Fructose 6-phosphate + Orthophosphate <=> Acetyl phosphate + D-Erythrose 4-phosphate + H2O (R00761, EC 4.1.2.22). Catalysed by xylulose-5-phosphate/fructose-6-phosphate phosphoketolase: FIV34_12360.
* D-Fructose 6-phosphate <=> D-Fructose 1,6-bisphosphate. Diphosphate + D-Fructose 6-phosphate <=> Orthophosphate + D-Fructose 1,6-bisphosphate (R00764, EC 2.7.1.90). Catalysed by ATP-dependent phosphofructokinase / diphosphate-dependent phosphofructokinase: FIV34_18110.
* D-Ribose 5-phosphate <=> 5-Phospho-alpha-D-ribose 1-diphosphate. ATP + D-Ribose 5-phosphate <=> AMP + 5-Phospho-alpha-D-ribose 1-diphosphate (R01049, EC 2.7.6.1). Catalysed by ribose-phosphate pyrophosphokinase: FIV34_04910.
* L-Serine <=> O-Acetyl-L-serine. L-Serine + Acetyl-CoA <=> O-Acetyl-L-serine + CoA (R00586, EC 2.3.1.30). Catalysed by serine O-acetyltransferase: FIV34_10995.
* Hydrogen sulfide + O-Acetyl-L-serine <=> Acetate + L-Cysteine. O-Acetyl-L-serine + Hydrogen sulfide <=> L-Cysteine + Acetate (R00897, EC 2.5.1.47). Catalysed by cysteine synthase: FIV34_16245, cysK (FIV34_18540).
* L-Serine <=> 5,10-Methylenetetrahydromethanopterin. L-Serine + 5,6,7,8-Tetrahydromethanopterin <=> 5,10-Methylenetetrahydromethanopterin + Glycine + H2O (R09099, EC 2.1.2.1). Catalysed by glycine hydroxymethyltransferase: FIV34_16720.
* 2-Phospho-D-glycerate <=> 3-Phospho-D-glycerate (R01518, EC 5.4.2.11). Catalysed by 2,3-bisphosphoglycerate-dependent phosphoglycerate mutase: gpmA (FIV34_01610); 2,3-bisphosphoglycerate-dependent phosphoglycerate mutase: FIV34_20135.
* alpha-D-Glucose 6-phosphate <=> beta-D-Fructose 6-phosphate (R02740, EC 5.3.1.9). Catalysed by glucose-6-phosphate isomerase: FIV34_13865.
* Homogentisate <=> 4-Maleylacetoacetate. Homogentisate + Oxygen <=> 4-Maleylacetoacetate (R02519, EC 1.13.11.5). Catalysed by homogentisate 1,2-dioxygenase: FIV34_04225.
* 4-Maleylacetoacetate <=> 4-Fumarylacetoacetate (R03181, EC 5.2.1.2). Catalysed by maleylacetoacetate isomerase: maiA (FIV34_04310).
* 3-Fumarylpyruvate <=> Fumarate + Pyruvate. 3-Fumarylpyruvate + H2O <=> Fumarate + Pyruvate (R01085, EC 3.7.1.20). Catalysed by fumarylpyruvate hydrolase: FIV34_02955.
* Formate <=> CO2. Formate + NAD+ <=> H+ + CO2 + NADH (R00519, EC 1.17.1.9). Catalysed by formate dehydrogenase major subunit: fdnG (FIV34_10785); formate dehydrogenase iron-sulfur subunit: fdxH (FIV34_10790); formate dehydrogenase subunit gamma: FIV34_10795.
* Formaldehyde <=> Formate. Formaldehyde + NAD+ + H2O <=> Formate + NADH + H+ (R00604, EC 1.2.1.46). Catalysed by glutathione-independent formaldehyde dehydrogenase: FIV34_15215.
* S-(Hydroxymethyl)glutathione <=> S-Formylglutathione. S-(Hydroxymethyl)glutathione + NAD+ <=> S-Formylglutathione + NADH + H+ (R06983, EC 1.1.1.284). Catalysed by S-(hydroxymethyl)glutathione dehydrogenase / alcohol dehydrogenase: FIV34_08325.
* S-Formylglutathione <=> Formate. S-Formylglutathione + H2O <=> Formate + Glutathione (R00527, EC 3.1.2.12). Catalysed by S-formylglutathione hydrolase: fghA (FIV34_14590).
* D-Gluconic acid <=> 6-Phospho-D-gluconate. ATP + D-Gluconic acid <=> ADP + 6-Phospho-D-gluconate (R01737, EC 2.7.1.12). Catalysed by gluconokinase: FIV34_19205.
* D-Gluconic acid <=> 2-Keto-D-gluconic acid. D-Gluconic acid + NADP+ <=> 2-Keto-D-gluconic acid + NADPH + H+ (R01739, EC 1.1.1.215). Catalysed by glyoxylate/hydroxypyruvate/2-ketogluconate reductase: FIV34_07810.
* L-Aspartate 4-semialdehyde <=> (2S,4S)-4-Hydroxy-2,3,4,5-tetrahydrodipicolinate. L-Aspartate 4-semialdehyde + Pyruvate <=> (2S,4S)-4-Hydroxy-2,3,4,5-tetrahydrodipicolinate + H2O (R10147, EC 4.3.3.7). Catalysed by 4-hydroxy-tetrahydrodipicolinate synthase: FIV34_13910.
* 3-Hydroxypimeloyl-CoA <=> 3-Oxopimeloyl-CoA. 3-Hydroxypimeloyl-CoA + NAD+ <=> 3-Oxopimeloyl-CoA + NADH + H+ (R05305, EC 1.1.1.35). Catalysed by 3-hydroxyacyl-CoA dehydrogenase / enoyl-CoA hydratase / 3-hydroxybutyryl-CoA epimerase: FIV34_08445; 3-hydroxyacyl-CoA dehydrogenase: FIV34_10410.
* 3-Oxopimeloyl-CoA <=> Glutaryl-CoA. 3-Oxopimeloyl-CoA + CoA <=> Glutaryl-CoA + Acetyl-CoA (R05586, EC 2.3.1.16). Catalysed by acetyl-CoA acyltransferase: FIV34_10415.
* Xanthine <=> Urate. Xanthine + NAD+ + H2O <=> Urate + NADH + H+ (R02103, EC 1.17.1.4). Catalysed by xanthine dehydrogenase YagR molybdenum-binding subunit: FIV34_04160; xanthine dehydrogenase YagS FAD-binding subunit: FIV34_04155; xanthine dehydrogenase YagT iron-sulfur-binding subunit: paoA (FIV34_04150).
* Ammonia <=> L-Glutamine. ATP + L-Glutamate + Ammonia <=> ADP + Orthophosphate + L-Glutamine (R00253, EC 6.3.1.2). Catalysed by glutamine synthetase: glnA (FIV34_00810).
* Acrylic acid <=> Acrylamide. Acrylic acid + Ammonia <=> Acrylamide + H2O (R05551, EC 3.5.1.4). Catalysed by amidase: FIV34_08065.
* 3'-Phosphoadenylyl sulfate <=> Adenylyl sulfate. 3'-Phosphoadenylyl sulfate + H2O <=> Adenylyl sulfate + Orthophosphate (R00508, EC 3.1.3.7). Catalysed by 3'(2'), 5'-bisphosphate nucleotidase: cysQ (FIV34_16625).
* Sulfite <=> Sulfate. Sulfite + Quinone + H2O <=> Sulfate + Hydroquinone (R11487, EC 1.8.5.6). Catalysed by sulfite dehydrogenase (quinone) subunit SoeC: FIV34_20520.
* O-Succinyl-L-homoserine + Hydrogen sulfide <=> L-Homocysteine + Succinate (R01288, EC 2.5.1.48). Catalysed by cystathionine gamma-synthase: metB (FIV34_16235).
* Thiosulfate <=> Sulfite. Thiosulfate + Cyanide ion <=> Sulfite + Thiocyanate (R01931, EC 2.8.1.1). Catalysed by thiosulfate/3-mercaptopyruvate sulfurtransferase: FIV34_05255.
* Parapyruvate <=> Pyruvate. Parapyruvate <=> 2 Pyruvate (R00008, EC 4.1.3.17). Catalysed by 4-hydroxy-4-methyl-2-oxoglutarate aldolase: ligK (FIV34_03350).
* D-Glucose 1-phosphate <=> UDP-glucose. UTP + D-Glucose 1-phosphate <=> Diphosphate + UDP-glucose (R00289, EC 2.7.7.9). Catalysed by UTP--glucose-1-phosphate uridylyltransferase: FIV34_08060.
* UDP-glucose <=> UDP-glucuronate. UDP-glucose + H2O + 2 NAD+ <=> UDP-glucuronate + 2 NADH + 2 H+ (R00286, EC 1.1.1.22). Catalysed by UDPglucose 6-dehydrogenase: FIV34_08430, FIV34_11025.
* 4-Carboxy-4-hydroxy-2-oxoadipate <=> Pyruvate + Oxaloacetate. 4-Carboxy-4-hydroxy-2-oxoadipate <=> Oxaloacetate + Pyruvate (R00350, EC 4.1.3.17). Catalysed by 4-hydroxy-4-methyl-2-oxoglutarate aldolase: ligK.
* Ethanol <=> Acetaldehyde. Ethanol + NADP+ <=> Acetaldehyde + NADPH + H+ (R00746, EC 1.1.1.2). Catalysed by alcohol dehydrogenase (NADP+): FIV34_20835.
* Ethanol <=> Acetaldehyde. Ethanol + NAD+ <=> Acetaldehyde + NADH + H+ (R00754, EC 1.1.1.1). Catalysed by S-(hydroxymethyl)glutathione dehydrogenase / alcohol dehydrogenase: FIV34_08325.
* D-Fructose 1-phosphate <=> Glycerone phosphate. D-Fructose 1-phosphate <=> Glycerone phosphate + D-Glyceraldehyde (R02568, EC 4.1.2.13). Catalysed by fructose-bisphosphate aldolase, class I: FIV34_04255; fructose-bisphosphate aldolase, class I: FIV34_07380.
* alpha-D-Glucose <=> beta-D-Glucose (R01602, EC 5.1.3.3). Catalysed by aldose 1-epimerase: FIV34_03215, FIV34_07095, FIV34_16775, FIV34_19590.
* beta-D-Glucose <=> beta-D-Glucose 6-phosphate. ATP + beta-D-Glucose <=> ADP + beta-D-Glucose 6-phosphate (R01600, EC 2.7.1.2). Catalysed by glucokinase: glk (FIV34_01925), FIV34_02705, glk (FIV34_20290).
* alpha-D-Glucose <=> alpha-D-Glucose 6-phosphate. ATP + alpha-D-Glucose <=> ADP + alpha-D-Glucose 6-phosphate (R01786, EC 2.7.1.2). Catalysed by glucokinase: glk, FIV34_02705.
* D-Glucose 1-phosphate <=> alpha-D-Glucose 6-phosphate (R00959, EC 5.4.2.2). Catalysed by phosphoglucomutase: FIV34_10230; phosphomannomutase / phosphoglucomutase: FIV34_04345, FIV34_19740.
* Butanoyl-CoA <=> Crotonoyl-CoA. Butanoyl-CoA + NAD+ <=> Crotonoyl-CoA + NADH + H+ (R01171, EC 1.3.1.44). Catalysed by enoyl-[acyl-carrier protein] reductase / trans-2-enoyl-CoA reductase (NAD+): FIV34_13680.
* myo-Inositol <=> 2,4,6/3,5-Pentahydroxycyclohexanone. myo-Inositol + NAD+ <=> 2,4,6/3,5-Pentahydroxycyclohexanone + NADH + H+ (R01183, EC 1.1.1.18). Catalysed by myo-inositol 2-dehydrogenase / D-chiro-inositol 1-dehydrogenase: iolG (FIV34_03815), FIV34_03820.
* 2,4,6/3,5-Pentahydroxycyclohexanone <=> 3D-3,5/4-Trihydroxycyclohexane-1,2-dione. 2,4,6/3,5-Pentahydroxycyclohexanone <=> 3D-3,5/4-Trihydroxycyclohexane-1,2-dione + H2O (R02782, EC 4.2.1.44). Catalysed by inosose dehydratase: iolE (FIV34_03780).
* 3D-3,5/4-Trihydroxycyclohexane-1,2-dione <=> 5-Deoxy-D-glucuronate. 3D-3,5/4-Trihydroxycyclohexane-1,2-dione + H2O <=> 5-Deoxy-D-glucuronate (R08603, EC 3.7.1.22). Catalysed by 3D-(3,5/4)-trihydroxycyclohexane-1,2-dione acylhydrolase (decyclizing): iolD (FIV34_03785).
* 5-Deoxy-D-glucuronate <=> 2-Deoxy-5-keto-D-gluconic acid (R08503, EC 5.3.1.30). Catalysed by 5-deoxy-glucuronate isomerase: iolB (FIV34_03775).
* 2-Deoxy-5-keto-D-gluconic acid <=> 2-Deoxy-5-keto-D-gluconic acid 6-phosphate. 2-Deoxy-5-keto-D-gluconic acid + ATP <=> 2-Deoxy-5-keto-D-gluconic acid 6-phosphate + ADP (R05661, EC 2.7.1.92). Catalysed by 5-dehydro-2-deoxygluconokinase: iolC (FIV34_03790).
* Benzoyl phosphate <=> Benzoate. Benzoyl phosphate + H2O <=> Benzoate + Orthophosphate (R01421, EC 3.6.1.7). Catalysed by acylphosphatase: FIV34_05815.
* Pyridoxine <=> Pyridoxal. Pyridoxine + NADP+ <=> Pyridoxal + NADPH + H+ (R01708, EC 1.1.1.65). Catalysed by pyridoxine 4-dehydrogenase: FIV34_09275, FIV34_17255.
* Pyridoxamine <=> Pyridoxal. Pyridoxamine + H2O + Oxygen <=> Pyridoxal + Ammonia + Hydrogen peroxide (R01710, EC 1.4.3.5). Catalysed by pyridoxamine 5'-phosphate oxidase: pdxH (FIV34_05905).
* Pyridoxine <=> Pyridoxal. Pyridoxine + Oxygen <=> Pyridoxal + Hydrogen peroxide (R01711, EC 1.4.3.5). Catalysed by pyridoxamine 5'-phosphate oxidase: pdxH.
* L-Homoserine <=> O-Phospho-L-homoserine. ATP + L-Homoserine <=> ADP + O-Phospho-L-homoserine (R01771, EC 2.7.1.39). Catalysed by homoserine kinase: FIV34_19455.
* O-Phospho-L-homoserine <=> L-Threonine. O-Phospho-L-homoserine + H2O <=> L-Threonine + Orthophosphate (R01466, EC 4.2.3.1). Catalysed by threonine synthase: thrC (FIV34_19460).
* L-Threonine <=> Glycine. L-Threonine <=> Glycine + Acetaldehyde (R00751, EC 4.1.2.48). Catalysed by threonine aldolase: FIV34_07120, ltaE (FIV34_19200).
* L-Homoserine <=> L-Aspartate 4-semialdehyde. L-Homoserine + NAD+ <=> L-Aspartate 4-semialdehyde + NADH + H+ (R01773, EC 1.1.1.3). Catalysed by homoserine dehydrogenase: FIV34_16230, FIV34_19450.
* L-Homoserine <=> L-Aspartate 4-semialdehyde. L-Homoserine + NADP+ <=> L-Aspartate 4-semialdehyde + NADPH + H+ (R01775, EC 1.1.1.3). Catalysed by homoserine dehydrogenase: FIV34_16230, FIV34_19450.
* L-Homoserine <=> O-Succinyl-L-homoserine. Succinyl-CoA + L-Homoserine <=> CoA + O-Succinyl-L-homoserine (R01777, EC 2.3.1.46). Catalysed by homoserine O-acetyltransferase/O-succinyltransferase: FIV34_08805, FIV34_16240.
* N-Succinyl-LL-2,6-diaminoheptanedioate <=> LL-2,6-Diaminoheptanedioate. N-Succinyl-LL-2,6-diaminoheptanedioate + H2O <=> Succinate + LL-2,6-Diaminoheptanedioate (R02734, EC 3.5.1.18). Catalysed by succinyl-diaminopimelate desuccinylase: dapE (FIV34_15940).
* LL-2,6-Diaminoheptanedioate <=> meso-2,6-Diaminoheptanedioate (R02735, EC 5.1.1.7). Catalysed by diaminopimelate epimerase: dapF (FIV34_20730).
* meso-2,6-Diaminoheptanedioate <=> L-Lysine. meso-2,6-Diaminoheptanedioate <=> L-Lysine + CO2 (R00451, EC 4.1.1.20). Catalysed by bifunctional diaminopimelate decarboxylase / aspartate kinase: FIV34_16575.
* 3-Hydroxy-3-(4-methylpent-3-en-1-yl)glutaryl-CoA <=> 7-Methyl-3-oxo-6-octenoyl-CoA. 3-Hydroxy-3-(4-methylpent-3-en-1-yl)glutaryl-CoA <=> 7-Methyl-3-oxo-6-octenoyl-CoA + Acetate (R08090, EC 4.1.3.4). Catalysed by hydroxymethylglutaryl-CoA lyase: FIV34_14225.
* 7-Methyl-3-oxo-6-octenoyl-CoA <=> 5-Methylhex-4-enoyl-CoA + Acetyl-CoA. 7-Methyl-3-oxo-6-octenoyl-CoA + CoA <=> 5-Methylhex-4-enoyl-CoA + Acetyl-CoA (R08091, EC 2.3.1.16). Catalysed by acetyl-CoA acyltransferase: FIV34_10415.
* (2E)-5-Methylhexa-2,4-dienoyl-CoA <=> 3-Hydroxy-5-methylhex-4-enoyl-CoA. (2E)-5-Methylhexa-2,4-dienoyl-CoA + H2O <=> 3-Hydroxy-5-methylhex-4-enoyl-CoA (R08093, EC 4.2.1.17). Catalysed by 3-hydroxyacyl-CoA dehydrogenase / enoyl-CoA hydratase / 3-hydroxybutyryl-CoA epimerase: FIV34_08445.
* 3-Hydroxy-5-methylhex-4-enoyl-CoA <=> 5-Methyl-3-oxo-4-hexenoyl-CoA. 3-Hydroxy-5-methylhex-4-enoyl-CoA + NAD+ <=> 5-Methyl-3-oxo-4-hexenoyl-CoA + NADH + H+ (R08094, EC 1.1.1.35). Catalysed by 3-hydroxyacyl-CoA dehydrogenase / enoyl-CoA hydratase / 3-hydroxybutyryl-CoA epimerase: FIV34_08445.
* 5-Methyl-3-oxo-4-hexenoyl-CoA <=> 3-Methylcrotonyl-CoA. 5-Methyl-3-oxo-4-hexenoyl-CoA + CoA <=> 3-Methylcrotonyl-CoA + Acetyl-CoA (R08095, EC 2.3.1.16). Catalysed by acetyl-CoA acyltransferase: FIV34_10415.
* O-Phospho-L-serine <=> 3-Phosphonooxypyruvate. O-Phospho-L-serine + 2-Oxoglutarate <=> 3-Phosphonooxypyruvate + L-Glutamate (R04173, EC 2.6.1.52). Catalysed by phosphoserine aminotransferase: serC (FIV34_07010).
* 2,3,4,5-Tetrahydrodipicolinate <=> (2S,4S)-4-Hydroxy-2,3,4,5-tetrahydrodipicolinate. 2,3,4,5-Tetrahydrodipicolinate + NAD+ + H2O <=> (2S,4S)-4-Hydroxy-2,3,4,5-tetrahydrodipicolinate + NADH + H+ (R04198, EC 1.17.1.8). Catalysed by 4-hydroxy-tetrahydrodipicolinate reductase: FIV34_12835.
* 2,3,4,5-Tetrahydrodipicolinate <=> (2S,4S)-4-Hydroxy-2,3,4,5-tetrahydrodipicolinate. 2,3,4,5-Tetrahydrodipicolinate + NADP+ + H2O <=> (2S,4S)-4-Hydroxy-2,3,4,5-tetrahydrodipicolinate + NADPH + H+ (R04199, EC 1.17.1.8). Catalysed by 4-hydroxy-tetrahydrodipicolinate reductase: FIV34_12835.
* Protoanemonin <=> cis-Acetylacrylate. Protoanemonin + H2O <=> cis-Acetylacrylate (R05510, EC 3.1.1.45). Catalysed by carboxymethylenebutenolidase: FIV34_07690, FIV34_09720.
* 2-Pyrone-4,6-dicarboxylate <=> (1E)-4-Oxobut-1-ene-1,2,4-tricarboxylate. 2-Pyrone-4,6-dicarboxylate + H2O <=> (1E)-4-Oxobut-1-ene-1,2,4-tricarboxylate (R04277, EC 3.1.1.57). Catalysed by 2-pyrone-4,6-dicarboxylate lactonase: FIV34_03355.
* 2,3,4,5-Tetrahydrodipicolinate <=> N-Succinyl-2-L-amino-6-oxoheptanedioate. Succinyl-CoA + 2,3,4,5-Tetrahydrodipicolinate + H2O <=> CoA + N-Succinyl-2-L-amino-6-oxoheptanedioate (R04365, EC 2.3.1.117). Catalysed by 2,3,4,5-tetrahydropyridine-2,6-dicarboxylate N-succinyltransferase: dapD (FIV34_15950).
* N-Succinyl-LL-2,6-diaminoheptanedioate <=> N-Succinyl-2-L-amino-6-oxoheptanedioate. N-Succinyl-LL-2,6-diaminoheptanedioate + 2-Oxoglutarate <=> N-Succinyl-2-L-amino-6-oxoheptanedioate + L-Glutamate (R04475, EC 2.6.1.17). Catalysed by acetylornithine/N-succinyldiaminopimelate aminotransferase: FIV34_18080.
* (1E,3E)-4-Hydroxybuta-1,3-diene-1,2,4-tricarboxylate <=> (1E)-4-Oxobut-1-ene-1,2,4-tricarboxylate. (1E)-4-Oxobut-1-ene-1,2,4-tricarboxylate <=> (1E,3E)-4-Hydroxybuta-1,3-diene-1,2,4-tricarboxylate (R07839, EC 5.3.2.8). Catalysed by 4-oxalomesaconate tautomerase: FIV34_03340.
* cis-4-Carboxymethylenebut-2-en-4-olide <=> 2-Maleylacetate. cis-4-Carboxymethylenebut-2-en-4-olide + H2O <=> 2-Maleylacetate (R03893, EC 3.1.1.45). Catalysed by carboxymethylenebutenolidase: FIV34_07690, FIV34_09720.
* Chloroacetaldehyde <=> Chloroacetic acid. Chloroacetaldehyde + NAD+ + H2O <=> Chloroacetic acid + NADH + H+ (R05286, EC 1.2.1.3). Catalysed by aldehyde dehydrogenase (NAD+): FIV34_14690.
* Chloroacetic acid <=> Glycolate. Chloroacetic acid + H2O <=> Glycolate + Hydrochloric acid (R05287, EC 3.8.1.2, 3.8.1.3). Catalysed by 2-haloacid dehalogenase: FIV34_08380; haloacetate dehalogenase: FIV34_11310.
* trans-3-Chloro-2-propene-1-ol <=> trans-3-Chloroallyl aldehyde. trans-3-Chloro-2-propene-1-ol + NAD+ <=> trans-3-Chloroallyl aldehyde + NADH + H+ (R05233, EC 1.1.1.1). Catalysed by S-(hydroxymethyl)glutathione dehydrogenase / alcohol dehydrogenase: FIV34_08325.
* trans-3-Chloroallyl aldehyde <=> trans-3-Chloroacrylic acid. trans-3-Chloroallyl aldehyde + H2O <=> trans-3-Chloroacrylic acid + 2 H+ (R05237, EC 1.2.1.3). Catalysed by aldehyde dehydrogenase (NAD+): FIV34_14690.
* cis-3-Chloro-2-propene-1-ol <=> cis-3-Chloroallyl aldehyde. cis-3-Chloro-2-propene-1-ol + NAD+ <=> cis-3-Chloroallyl aldehyde + NADH + H+ (R05234, EC 1.1.1.1). Catalysed by S-(hydroxymethyl)glutathione dehydrogenase / alcohol dehydrogenase: FIV34_08325.
* cis-3-Chloroallyl aldehyde <=> cis-3-Chloroacrylic acid. cis-3-Chloroallyl aldehyde + H2O <=> cis-3-Chloroacrylic acid + 2 H+ (R05238, EC 1.2.1.3). Catalysed by aldehyde dehydrogenase (NAD+): FIV34_14690.
* Benzoylacetyl-CoA <=> Benzoyl-CoA. Benzoylacetyl-CoA + CoA <=> Benzoyl-CoA + Acetyl-CoA (R05506, EC 2.3.1.16). Catalysed by acetyl-CoA acyltransferase: FIV34_10415.
* Phenylpropanoate <=> cis-3-(Carboxy-ethyl)-3,5-cyclo-hexadiene-1,2-diol. Phenylpropanoate + Oxygen + NADH + H+ <=> cis-3-(Carboxy-ethyl)-3,5-cyclo-hexadiene-1,2-diol + NAD+ (R06782, EC 1.14.12.19). Catalysed by 3-phenylpropionate/trans-cinnamate dioxygenase ferredoxin component: FIV34_16365.
* cis-2-Chloro-4-carboxymethylenebut-2-en-1,4-olide <=> 2-Chloromaleylacetate. cis-2-Chloro-4-carboxymethylenebut-2-en-1,4-olide + H2O <=> 2-Chloromaleylacetate (R05511, EC 3.1.1.45). Catalysed by carboxymethylenebutenolidase: FIV34_07690, FIV34_09720.
* trans-4-Carboxymethylenebut-2-en-4-olide <=> 2-Maleylacetate. trans-4-Carboxymethylenebut-2-en-4-olide + H2O <=> 2-Maleylacetate (R06838, EC 3.1.1.45). Catalysed by carboxymethylenebutenolidase: FIV34_07690, FIV34_09720.
* 2,5-Dichloro-carboxymethylenebut-2-en-4-olide <=> 2,5-Dichloro-4-oxohex-2-enedioate. 2,5-Dichloro-carboxymethylenebut-2-en-4-olide + H2O <=> 2,5-Dichloro-4-oxohex-2-enedioate (R06835, EC 3.1.1.45). Catalysed by carboxymethylenebutenolidase: FIV34_07690, FIV34_09720.
* 1-Hydroxymethylnaphthalene <=> 1-Naphthaldehyde. 1-Hydroxymethylnaphthalene + NAD+ <=> 1-Naphthaldehyde + NADH + H+ (R06917, EC 1.1.1.1). Catalysed by S-(hydroxymethyl)glutathione dehydrogenase / alcohol dehydrogenase: FIV34_08325.
* (2-Naphthyl)methanol <=> 2-Naphthaldehyde. (2-Naphthyl)methanol + NAD+ <=> 2-Naphthaldehyde + NADH + H+ (R06927, EC 1.1.1.1). Catalysed by S-(hydroxymethyl)glutathione dehydrogenase / alcohol dehydrogenase: FIV34_08325.
* 2-Phenylacetamide <=> Phenylacetic acid. 2-Phenylacetamide + H2O <=> Phenylacetic acid + Ammonia (R02540, EC 3.5.1.4). Catalysed by amidase: FIV34_08065.
* Benzamide <=> Benzoate. Benzamide + H2O <=> Benzoate + Ammonia (R05590, EC 3.5.1.4). Catalysed by amidase: FIV34_08065.
* Trinitrotoluene <=> 4-Hydroxylamino-2,6-dinitrotoluene. Trinitrotoluene + 2 NADPH + 2 H+ <=> 4-Hydroxylamino-2,6-dinitrotoluene + 2 NADP+ + H2O (R08014, EC 1.-.-.-). Catalysed by N-ethylmaleimide reductase: FIV34_10765, FIV34_11375, FIV34_19925.
* Trinitrotoluene <=> 4-Hydroxylamino-2,6-dinitrotoluene. Trinitrotoluene + 2 NADH + 2 H+ <=> 4-Hydroxylamino-2,6-dinitrotoluene + 2 NAD+ + H2O (R08017, EC 1.-.-.-). Catalysed by N-ethylmaleimide reductase: FIV34_10765, FIV34_11375, FIV34_19925.
* Trinitrotoluene <=> 2-Hydroxylamino-4,6-dinitrotoluene. Trinitrotoluene + 2 NADH + 2 H+ <=> 2-Hydroxylamino-4,6-dinitrotoluene + 2 NAD+ + H2O (R08042, EC 1.-.-.-). Catalysed by N-ethylmaleimide reductase: FIV34_10765, FIV34_11375, FIV34_19925.
* Links (R)-(+)-Citronellal and Citronellate. (R)-(+)-Citronellal + NAD+ + H2O <=> Citronellate + NADH + H+ (R08087, EC 1.2.1.-). Catalysed by citronellol/citronellal dehydrogenase: FIV34_18090.
* Links (S)-(-)-Citronellal and Citronellate. (S)-(-)-Citronellal + NAD+ + H2O <=> Citronellate + NADH + H+ (R08096, EC 1.2.1.-). Catalysed by citronellol/citronellal dehydrogenase: FIV34_18090.
* 5-Fluoromuconolactone <=> 2-Maleylacetate. 5-Fluoromuconolactone + H2O <=> 2-Maleylacetate + Hydrofluoric acid (R08120, EC 3.1.1.45). Catalysed by carboxymethylenebutenolidase: FIV34_07690, FIV34_09720.
* 4-Fluoromuconolactone <=> 2-Maleylacetate. 4-Fluoromuconolactone + H2O <=> 2-Maleylacetate + Hydrofluoric acid (R08121, EC 3.1.1.45). Catalysed by carboxymethylenebutenolidase: FIV34_07690, FIV34_09720.
* L-Fucose <=> L-Fucono-1,5-lactone. L-Fucose + NAD+ <=> L-Fucono-1,5-lactone + NADH + H+ (R08926, EC 1.1.1.122). Catalysed by D-threo-aldose 1-dehydrogenase: FIV34_09820.
* 2,3,5-Trichlorodienelactone <=> 2,3,5-Trichloromaleylacetate. 2,3,5-Trichlorodienelactone + H2O <=> 2,3,5-Trichloromaleylacetate (R09136, EC 3.1.1.45). Catalysed by carboxymethylenebutenolidase: FIV34_07690, FIV34_09720.
* 3-Chloro-2-methyldienelactone <=> 3-Chloro-2-methylmaleylacetate. 3-Chloro-2-methyldienelactone + H2O <=> 3-Chloro-2-methylmaleylacetate (R09220, EC 3.1.1.45). Catalysed by carboxymethylenebutenolidase: FIV34_07690, FIV34_09720.
* 2-Chloro-5-methyl-cis-dienelactone <=> 2-Chloro-5-methylmaleylacetate. 2-Chloro-5-methyl-cis-dienelactone + H2O <=> 2-Chloro-5-methylmaleylacetate (R09222, EC 3.1.1.45). Catalysed by carboxymethylenebutenolidase: FIV34_07690, FIV34_09720.
* 1D-chiro-Inositol <=> 1-Keto-D-chiro-inositol. 1D-chiro-Inositol + NAD+ <=> 1-Keto-D-chiro-inositol + NADH + H+ (R09951, EC 1.1.1.369). Catalysed by myo-inositol 2-dehydrogenase / D-chiro-inositol 1-dehydrogenase: iolG, FIV34_03820.
* Links beta-Citronellol and (R)-(+)-Citronellal. beta-Citronellol + NAD+ <=> (R)-(+)-Citronellal + NADH + H+ (R10125, EC 1.1.1.-). Catalysed by citronellol/citronellal dehydrogenase: FIV34_18090.
* Links (-)-Citronellol and (S)-(-)-Citronellal. (-)-Citronellol + NAD+ <=> (S)-(-)-Citronellal + NADH + H+ (R10126, EC 1.1.1.-). Catalysed by citronellol/citronellal dehydrogenase: FIV34_18090.
* 3,24-Dioxocholest-4-en-26-oyl-CoA <=> 3-Oxochol-4-en-24-oyl-CoA. 3,24-Dioxocholest-4-en-26-oyl-CoA + CoA <=> 3-Oxochol-4-en-24-oyl-CoA + Propanoyl-CoA (R13467, EC 2.3.1.16). Catalysed by acetyl-CoA acyltransferase: FIV34_10415.
* 3,22-Dioxochol-4-en-24-oyl-CoA <=> 3-Oxopregnene-20-carboxyl-CoA. 3,22-Dioxochol-4-en-24-oyl-CoA + CoA <=> 3-Oxopregnene-20-carboxyl-CoA + Acetyl-CoA (R13471, EC 2.3.1.16). Catalysed by acetyl-CoA acyltransferase: FIV34_10415.
* 3-[(3aS,4S,5R,7aS)-5-Hydroxy-7a-methyl-1-oxooctahydro-1H-inden-4-yl]-3-oxopropanoyl-CoA <=> (3aS,4S,5R,7aS)-5-Hydroxy-7a-methyl-1-oxooctahydro-1H-indene-4-carboxyl-CoA + Acetyl-CoA. 3-[(3aS,4S,5R,7aS)-5-Hydroxy-7a-methyl-1-oxooctahydro-1H-inden-4-yl]-3-oxopropanoyl-CoA + CoA <=> (3aS,4S,5R,7aS)-5-Hydroxy-7a-methyl-1-oxooctahydro-1H-indene-4-carboxyl-CoA + Acetyl-CoA (R13479, EC 2.3.1.16). Catalysed by acetyl-CoA acyltransferase: FIV34_10415.
* 9-Carboxy-6-methyl-3,7-dioxononanoyl-CoA <=> 7-Carboxy-4-methyl-5-oxoheptanoyl-CoA. 9-Carboxy-6-methyl-3,7-dioxononanoyl-CoA + CoA <=> 7-Carboxy-4-methyl-5-oxoheptanoyl-CoA + Acetyl-CoA (R13483, EC 2.3.1.16). Catalysed by acetyl-CoA acyltransferase: FIV34_10415.

## Modules complete in this genome
* Pentose phosphate pathway (Pentose phosphate cycle) (M00004)
* Pentose phosphate pathway, oxidative phase, glucose-6P => ribulose-5P (M00006)
* Pentose phosphate pathway, non-oxidative phase, fructose-6P => ribose-5P (M00007)
* Entner-Doudoroff pathway, glucose-6P => glyceraldehyde-3P + pyruvate (M00008)
* CAM (Crassulacean acid metabolism), dark (M00168)
* Methylcitrate cycle (M00982)

## Related pathways
* Glycolysis / Gluconeogenesis; Citrate cycle (TCA cycle); Pentose phosphate pathway; Fructose and mannose metabolism; Ascorbate and aldarate metabolism; Purine metabolism; Glycine, serine and threonine metabolism; Lysine biosynthesis; Lysine degradation; Tyrosine metabolism; Phenylalanine metabolism; Chlorocyclohexane and chlorobenzene degradation; Benzoate degradation; Fluorobenzoate degradation; Inositol phosphate metabolism; Pyruvate metabolism; Xylene degradation; Toluene degradation; Chloroalkane and chloroalkene degradation; Naphthalene degradation; Aminobenzoate degradation; Glyoxylate and dicarboxylate metabolism; Nitrotoluene degradation; Styrene degradation; Methane metabolism; Vitamin B6 metabolism; Nicotinate and nicotinamide metabolism; Pinene, camphor and geraniol degradation; Nitrogen metabolism; Sulfur metabolism; Caprolactam degradation
